One subsystem of BC07LN_41 (blhansen/GEM_method_review), a genome-scale metabolic model of an organism or community that the file does not name: 11 reactions and 31 genes.
The model file names no subsystems; reactions are grouped by the subsystem or pathway that their identifiers have in BiGG, VMH, KEGG or MetaCyc, so a group may be only a fragment of its pathway.

- methanol + NAD(1-) <=> formaldehyde + H+ + NADH(2-) in the cytoplasm. alcohol dehydrogenase (methanol) (EC 1.1.1.244), encoded by HGNC:16354 or (HGNC:249 and HGNC:250) or (HGNC:249 and HGNC:251) or HGNC:249 or (HGNC:250 and HGNC:251) or HGNC:250 or HGNC:251 or HGNC:252 or HGNC:253 or HGNC:255 or HGNC:256 or HGNC:28697.
- acetaldehyde + H2O + NAD(1-) => acetate + 2 H+ + NADH(2-) in the cytoplasm. aldehyde dehydrogenase (acetaldehyde, NAD) (EC 1.2.1.3, 1.2.1.5), encoded by HGNC:15472 or HGNC:402 or HGNC:403 or HGNC:405 or HGNC:407 or HGNC:409 or HGNC:410 or HGNC:411 or HGNC:412 or HGNC:877.
- ATP(4-) + D-mannose => ADP(3-) + H+ + D-mannose 6-phosphate in the cytoplasm. hexokinase (D-mannose:ATP) (EC 2.7.1.1, 2.7.1.7), encoded by HGNC:23302 or HGNC:4195 or HGNC:4922 or HGNC:4923 or HGNC:4925.
- D-mannose 1-phosphate <=> D-mannose 6-phosphate in the cytoplasm. phosphomannomutase (EC 5.4.2.8), encoded by HGNC:8906 or HGNC:9114 or HGNC:9115.
- ATP(4-) + D-fructose => ADP(3-) + D-fructose 6-phosphate(2-) + H+ in the cytoplasm. hexokinase (D-fructose:ATP) (EC 2.7.1.1, 2.7.1.4), encoded by HGNC:23302 or HGNC:4195 or HGNC:4922 or HGNC:4923 or HGNC:4925.
- H2O + (S)-lactaldehyde + NAD(1-) => 2 H+ + (S)-lactate + NADH(2-) in the cytoplasm. lactaldehyde dehydrogenase (EC 1.2.1.22), encoded by HGNC:15472 or HGNC:402 or HGNC:403 or HGNC:405 or HGNC:409 or HGNC:410 or HGNC:411 or HGNC:412 or HGNC:877.
- alpha-D-glucose 1-phosphate(2-) <=> D-glucopyranose 6-phosphate(2-) in the cytoplasm. phosphoglucomutase (EC 5.4.2.2, 5.4.2.5, 5.4.2.8), encoded by HGNC:8905 or HGNC:8906.
- UDP-D-glucose(2-) <=> UDP-D-galactose(2-) in the cytoplasm. UDPglucose 4-epimerase (EC 5.1.3.2), encoded by HGNC:4116.
- ATP(4-) + D-xylulose => ADP(3-) + H+ + D-xylulose 5-phosphate(2-) in the cytoplasm. xylulokinase (EC 2.7.1.17), encoded by HGNC:12839.
- acetaldehyde + H2O + NADP(3-) => acetate + 2 H+ + NADPH(4-) in the cytoplasm. aldehyde dehydrogenase (acetaldehyde, NADP) (EC 1.2.1.-, 1.2.1.4, 1.2.1.5), encoded by HGNC:15472 or HGNC:403 or HGNC:405 or HGNC:407 or HGNC:410 or HGNC:411 or HGNC:412.
- H+ + 3-hydroxypyruvate + NADPH(4-) => D-glycerate + NADP(3-) in the cytoplasm. Hydroxypyruvate reductase (NADPH) (EC 1.1.1, 1.1.1.79, 1.1.1.81), encoded by HGNC:4570.

Genes: HGNC:16354, HGNC:249, HGNC:250, HGNC:251, HGNC:252, HGNC:253, HGNC:255, HGNC:256, HGNC:28697, HGNC:15472, HGNC:402, HGNC:403, HGNC:405, HGNC:407, HGNC:409, HGNC:410, HGNC:411, HGNC:412, HGNC:877, HGNC:23302, HGNC:4195, HGNC:4922, HGNC:4923, HGNC:4925, HGNC:4570, HGNC:8905, HGNC:8906, HGNC:9114, HGNC:9115, HGNC:4116, HGNC:12839

Subsystem: Alternate Carbon Metabolism